Pf_fromGenome_PpBiomass_gapfilled_ATPM_v6 (auz107/DS_Lab), a genome-scale metabolic model of an organism or community that the file does not name: subsystems with one or two reactions
The model file names no subsystems; reactions are grouped by the subsystem or pathway that their identifiers have in BiGG, VMH, KEGG or MetaCyc, so a group may be only a fragment of its pathway.

Lipoic acid metabolism
- ATP + H+ + Lipoate <=> Lipoyl-AMP + PPi in the cytosol_0. ATP:lipoate adenylyltransferase (EC 2.7.7.63), encoded by kb|g.392.peg.5843.

Polycyclic aromatic hydrocarbon degradation
- 1-Hydroxy-2-naphthoate + O2 + 2 H+ + NADH => CO2 + NAD + 1,2-Naphthalenediol + H2O in the cytosol_0. rxn03906 (EC 1.14.13.1, 1.14.13.135), encoded by kb|g.392.peg.1845 or kb|g.392.peg.2187.

arsenic detoxification (mammals)
- Arsenite [cytosol_0] <=> Arsenite [extracellular_0]. arsenite transporter via uniport, encoded by kb|g.392.peg.2130.

Butanoate metabolism
- D-Malate + NAD => CO2 + Pyruvate + NADH in the cytosol_0. Malate NAD oxidoreductase decarboxylating (EC 1.1.1.83), encoded by kb|g.392.peg.3803 and kb|g.392.peg.3803.
- CoA + Acetoacetate + ATP + H+ => PPi + AMP + Acetoacetyl-CoA in the cytosol_0. Acetoacetate:CoA ligase (AMP-forming) (EC 6.2.1.16), encoded by kb|g.392.peg.2118 or kb|g.392.peg.3486 or kb|g.392.peg.3740 or ((kb|g.392.peg.3486 or kb|g.392.peg.1505 or kb|g.392.peg.4114 or kb|g.392.peg.2928 or kb|g.392.peg.1701 or kb|g.392.peg.4215 or kb|g.392.peg.2980 or kb|g.392.peg.3740 or kb|g.392.peg.3708 or kb|g.392.peg.1186 or kb|g.392.peg.3604 or kb|g.392.peg.2532 or kb|g.392.peg.1752 or kb|g.392.peg.2420 or kb|g.392.peg.2743) and unknown gene).

catechol degradation to beta-ketoadipate
- Muconolactone <=> 3-oxoadipate-enol-lactone in the cytosol_0. 2-Oxo-2,5-dihydrofuran-5-acetate delta3-delat2-isomerase (EC 5.3.3.4), encoded by kb|g.392.peg.4456.
- Muconolactone <=> H+ + cis,cis-Muconate in the cytosol_0. 2,5-Dihydro-5-oxofuran-2-acetate lyase (decyclizing) (EC 5.5.1.1), encoded by kb|g.392.peg.4694.

pentose phosphate pathway (oxidative branch) I
- NADP + D-glucose-6-phosphate <=> 6-phospho-D-glucono-1-5-lactone + H+ + NADPH in the cytosol_0. D-Glucose-6-phosphate:NADP+ 1-oxoreductase (EC 1.1.1.363, 1.1.1.49), encoded by kb|g.392.peg.4612 or kb|g.392.peg.2742.

superoxide radicals degradation
- 2 O2- => H2O2 + O2 in the cytosol_0. Superoxide:superoxide oxidoreductase (EC 1.15.1.1), encoded by kb|g.392.peg.371 or kb|g.392.peg.4595.

Methane metabolism
- D-fructose-1,6-bisphosphate <=> Glycerone-phosphate + Glyceraldehyde3-phosphate in the cytosol_0. D-Fructose-1,6-bisphosphate D-glyceraldehyde-3-phosphate-lyase (EC 4.1.2.13), encoded by kb|g.392.peg.5451.

superpathway of chorismate metabolism
- GTP + H2O => Formate + H+ + 7,8-Dihydroneopterin 3'-triphosphate in the cytosol_0. GTP 7,8-8,9-dihydrolase (EC 3.5.4.16), encoded by kb|g.392.peg.4969 or kb|g.392.peg.3104 or kb|g.392.peg.5339.

D-Alanine metabolism
- L-Alanine <=> D-Alanine in the cytosol_0. L-Alanine racemase (EC 5.1.1.1), encoded by kb|g.392.peg.5033.
- 2 D-Alanine + ATP => Ala-Ala + ADP + H+ + Phosphate in the cytosol_0. D alanine D alanine ligase reversible (EC 6.3.2.4), encoded by kb|g.392.peg.706 or kb|g.392.peg.6016.

TCA cycle VII (acetate-producers)
- Ubiquinone-8 + L-Malate => Ubiquinol-8 + Oxaloacetate in the cytosol_0. Malate dehydrogenase (ubiquinone 8 as acceptor) (EC 1.1.5.4, 1.1.99.16), encoded by kb|g.392.peg.733 or kb|g.392.peg.973.

Aminobenzoate degradation
- Benzamide + H2O => NH3 + Benzoate in the cytosol_0. Acylamide aminohydrolase (EC 3.5.1.4), encoded by kb|g.392.peg.1082 or kb|g.392.peg.1413.

Taurine and hypotaurine metabolism
- O2 + 2-Oxoglutarate + Taurine => CO2 + Sulfite + Succinate + Aminoacetaldehyde in the cytosol_0. Taurine, 2-oxoglutarate:O2 oxidoreductase (sulfite-forming) (EC 1.14.11.17), encoded by kb|g.392.peg.4887 or kb|g.392.peg.2030.
- Phosphate + H+ + Acetyl-CoA <=> Acetylphosphate + CoA in the cytosol_0. Acetyl-CoA:orthophosphate acetyltransferase (EC 2.3.1.8), encoded by kb|g.392.peg.6073.

Dioxin degradation
- O2 + 2 H+ + SALC + NADH => CO2 + Catechol + H2O + NAD in the cytosol_0. salicylate,NADH:oxygen oxidoreductase (1-hydroxylating, (EC 1.14.13.1), encoded by kb|g.392.peg.1845 or kb|g.392.peg.2187.

glycerol degradation I
- Glycerol [cytosol_0] <=> Glycerol [extracellular_0]. glycerol transport in/out via diffusion reversible, encoded by kb|g.392.peg.893.

Biosynthesis of siderophore group nonribosomal peptides
- H2O + Isochorismate => Pyruvate + 2,3-Dihydroxy-2,3-dihydrobenzoate in the cytosol_0. Isochorismate pyruvate-hydrolase (EC 3.3.2.1), encoded by kb|g.392.peg.5715 or kb|g.392.peg.3207 or kb|g.392.peg.2480 or kb|g.392.peg.1818.

L-valine degradation I
- Methacrylyl-CoA + FADH2 => Isobutyryl-CoA + FAD in the cytosol_0. 2-Methylpropanoyl-CoA:(acceptor) 2,3-oxidoreductase (EC 1.3.8.-), encoded by kb|g.392.peg.2163 or kb|g.392.peg.2606.

Phosphonate and phosphinate metabolism
- Ciliatine + Pyruvate <=> L-Alanine + Phosphonoacetaldehyde in the cytosol_0. (2-Aminoethyl)phosphonate:pyruvate aminotransferase (EC 2.6.1.37), encoded by kb|g.392.peg.3425.
- Phosphonoacetaldehyde + H2O => Phosphate + Acetaldehyde in the cytosol_0. 2-Phosphonoacetaldehyde phosphonohydrolase (EC 3.11.1.1), encoded by kb|g.392.peg.3912.

superpathway of (Kdo)2-lipid A biosynthesis
- D-Arabinose5-phosphate <=> D-Ribulose5-phosphate in the cytosol_0. D-Arabinose-5-phosphate ketol-isomerase (EC 5.3.1.13), encoded by kb|g.392.peg.254.

superpathway of phospholipid biosynthesis I (bacteria)
- Glycerol-3-phosphate + strcoa => 1-octadecanoyl-sn-glycerol 3-phosphate + CoA in the cytosol_0. stearoyl-glycerol-3-phosphate O-acyltransferase (EC 2.3.1.15), encoded by (kb|g.392.peg.5004 and kb|g.392.peg.4338) or kb|g.392.peg.458.

Carbon fixation in photosynthetic organisms
- D-fructose-6-phosphate + Glyceraldehyde3-phosphate <=> D-Erythrose4-phosphate + D-Xylulose5-phosphate in the cytosol_0. D-Fructose 6-phosphate:D-glyceraldehyde-3-phosphate glycolaldehyde (EC 2.2.1.1), encoded by kb|g.392.peg.3940 or kb|g.392.peg.5738 or kb|g.392.peg.3394 or kb|g.392.peg.3215.
- Sedoheptulose 1,7-bisphosphate <=> D-Erythrose4-phosphate + Glycerone-phosphate in the cytosol_0. Sedoheptulose 1,7-bisphosphate D-glyceraldehyde-3-phosphate-lyase (EC 4.1.2.-, 4.1.2.13), encoded by kb|g.392.peg.5451.

ATP biosynthesis
- 4 H+ [extracellular_0] + ADP [cytosol_0] + Phosphate [cytosol_0] <=> 3 H+ [cytosol_0] + ATP [cytosol_0] + H2O [cytosol_0]. ATP synthase (four protons for one ATP) (EC 3.6.3.14, 7.1.2.2), encoded by kb|g.392.peg.5275 and kb|g.392.peg.5983 and kb|g.392.peg.5161 and kb|g.392.peg.5485 and kb|g.392.peg.5492 and kb|g.392.peg.5617 and kb|g.392.peg.5693 and kb|g.392.peg.5533 and kb|g.392.peg.5263.

superpathway of methylglyoxal degradation
- D-Lactate + Ubiquinone-8 => Pyruvate + Ubiquinol-8 in the cytosol_0. D-lactate dehydrogenase (EC 1.1.-.-, 1.1.2.4, 1.1.5.-), encoded by kb|g.392.peg.3869.

long-chain fatty acid activation
- ocdca + CoA + ATP + H+ => AMP + PPi + strcoa in the cytosol_0. fatty-acid--CoA ligase (octadecanoate) (EC 6.2.1.3), encoded by kb|g.392.peg.3486 or kb|g.392.peg.1505 or kb|g.392.peg.4114 or kb|g.392.peg.2928 or kb|g.392.peg.1701 or kb|g.392.peg.4215 or kb|g.392.peg.2980 or kb|g.392.peg.3740 or kb|g.392.peg.3708 or kb|g.392.peg.1186 or kb|g.392.peg.3604 or kb|g.392.peg.2532 or kb|g.392.peg.1752 or kb|g.392.peg.2420 or kb|g.392.peg.2743.
- Myristic acid + CoA + ATP + H+ => AMP + PPi + Myristoyl-CoA in the cytosol_0. fatty-acid--CoA ligase (tetradecanoate) (EC 6.2.1.3), encoded by kb|g.392.peg.3486 or kb|g.392.peg.1505 or kb|g.392.peg.4114 or kb|g.392.peg.2928 or kb|g.392.peg.1701 or kb|g.392.peg.4215 or kb|g.392.peg.2980 or kb|g.392.peg.3740 or kb|g.392.peg.3708 or kb|g.392.peg.1186 or kb|g.392.peg.3604 or kb|g.392.peg.2532 or kb|g.392.peg.1752 or kb|g.392.peg.2420 or kb|g.392.peg.2743.

Butirosin and neomycin biosynthesis
- FMN + NADPH + H+ => NADP + FMNH2 in the cytosol_0. FMN reductase (EC 1.5.1.-, 1.5.1.29, 1.5.1.38), encoded by kb|g.392.peg.1653 or kb|g.392.peg.5447.
- FMN + H+ + NADH => NAD + FMNH2 in the cytosol_0. FMNH2:NAD+ oxidoreductase (EC 1.5.1.-, 1.5.1.29, 1.5.1.39), encoded by kb|g.392.peg.1653 or kb|g.392.peg.5447.

aerobic respiration I (cytochrome c)
- H+ + Ubiquinone-8 + NADH => Ubiquinol-8 + NAD in the cytosol_0. NADH dehydrogenase (ubiquinone-8 ) (EC 1.6.5.2, 1.6.5.3, 1.6.5.9), encoded by kb|g.392.peg.288.
- Succinate + Ubiquinone-8 <=> Fumarate + Ubiquinol-8 in the cytosol_0. succinate dehydrogenase (irreversible) (EC 1.3.5.1, 1.3.99.1), encoded by (kb|g.392.peg.1333 and kb|g.392.peg.1443) or (unknown gene and kb|g.392.peg.1768 and unknown gene and kb|g.392.peg.1683 and unknown genes or kb|g.392.peg.1443.

glycerol-3-phosphate to cytochrome bo oxidase electron transfer
- Ubiquinone-8 + Glycerol-3-phosphate => Ubiquinol-8 + Glycerone-phosphate in the cytosol_0. glycerol-3-phosphate dehydrogenase (ubiquinone-8) (EC 1.1.5.3, 1.1.99.5), encoded by kb|g.392.peg.548.
- 2-Demethylmenaquinone 8 + Glycerol-3-phosphate => Glycerone-phosphate + 2-Demethylmenaquinol 8 in the cytosol_0. glycerol-3-phosphate dehydrogenase (demethylmenaquinone-8) (EC 1.1.5.3, 1.1.99.5), encoded by kb|g.392.peg.548.

Cyanoamino acid metabolism
- L-3-Cyanoalanine + L-Glutamate <=> gamma-Glutamyl-beta-cyanoalanine + H2O in the cytosol_0. (5-Glutamyl)-peptide:amino-acid 5-glutamyltransferase (EC 2.3.2.2), encoded by kb|g.392.peg.6017 or kb|g.392.peg.3593 or kb|g.392.peg.2277 or kb|g.392.peg.2448.

pyruvate to cytochrome bo oxidase electron transfer
- Ubiquinone-8 + H2O + Pyruvate => CO2 + Acetate + Ubiquinol-8 in the cytosol_0. pyruvate oxidase (EC 1.2.2.2, 1.2.5.1), encoded by kb|g.392.peg.2659.

superpathway of purine nucleotides de novo biosynthesis II
- Formate + ATP + GAR => Phosphate + ADP + H+ + N-Formyl-GAR in the cytosol_0. glycinamide ribonucleotide transformylase (EC 2.1.2.-), encoded by kb|g.392.peg.4771.

L-lysine biosynthesis I
- Pyruvate + L-Aspartate4-semialdehyde => Dihydrodipicolinate + 2 H2O + H+ in the cytosol_0. L-Aspartate-4-semialdehyde hydro-lyase (adding pyruvate and (EC 4.2.1.52), encoded by kb|g.392.peg.51 or kb|g.392.peg.43 or kb|g.392.peg.2859 or kb|g.392.peg.1124.

superpathway of histidine, purine, and pyrimidine biosynthesis
- Ubiquinone-8 + S-Dihydroorotate => Orotate + Ubiquinol-8 in the cytosol_0. dihydoorotic acid dehydrogenase (quinone8) (EC 1.3.3.1, 1.3.5.2), encoded by kb|g.392.peg.4891.

Lipid A-core biosynthesis (E. coli K-12)
- ADP-L-glycero-D-manno-heptose + kdo2-lipid a <=> heptosyl-kdo2-lipidA + ADP in the cytosol_0. heptosyltransferase I (LPS core synthesis) (EC 2.4.-.-), encoded by kb|g.392.peg.5674.
- ADP-L-glycero-D-manno-heptose + heptosyl-kdo2-lipidA <=> heptosyl-heptosyl-kdo2-lipidA + ADP in the cytosol_0. heptosyltransferase II (LPS core synthesis) (EC 2.-.-.-), encoded by kb|g.392.peg.5988.

choline-O-sulfate degradation
- Choline sulfate + H2O => Sulfate + Choline + H+ in the cytosol_0. Choline sulfate sulfohydrolase (EC 3.1.6.6), encoded by kb|g.392.peg.1687.

rubber biosynthesis
- Farnesyldiphosphate + Isopentenyldiphosphate => PPi + trans,trans,cis-Geranylgeranyl diphosphate in the cytosol_0. Farnesyl diphosphate:Isopentenyl diphosphate farnesyl transferase (EC 2.5.1.-), encoded by kb|g.392.peg.779.

Carbon fixation pathways in prokaryotes
- Fumarate + FADH2 => Succinate + FAD in the cytosol_0. Succinate:(acceptor) oxidoreductase (EC 1.3.99.1), encoded by kb|g.392.peg.1683 or (kb|g.392.peg.1333 and unknown gene and kb|g.392.peg.1443) or kb|g.392.peg.1768.

(aminomethyl)phosphonate degradation
- H2O + PPi => 2 Phosphate + 2 H+ in the cytosol_0. Pyrophosphate phosphohydrolase (EC 3.6.1.1), encoded by kb|g.392.peg.1066 or kb|g.392.peg.5851.

Styrene degradation
- Acrylamide + H2O => NH3 + Acrylate in the cytosol_0. AMID5 (EC 3.5.1.4), encoded by kb|g.392.peg.1082 or kb|g.392.peg.1413.

aminopropanol phosphate biosynthesis II
- H+ + L-2-Amino-acetoacetate => CO2 + Aminoacetone in the cytosol_0. L-2-amino-3-oxobutanoate decarboxylation (spontaneous), encoded by unknown gene.

Tropane, piperidine and pyridine alkaloid biosynthesis
- 2-Aminoadipate 6-semialdehyde => H+ + H2O + delta1-Piperideine-6-L-carboxylate in the cytosol_0. 2-Aminoadipate 6-semialdehyde (EC 1.4.1.18), encoded by unknown gene.

cytosol
- ATP + H2O => ADP + H+ + PPi in the cytosol_0. NGAM ATP (EC 3.6.1.15, 3.6.1.3, 3.6.1.5), no gene assigned.